nitrate reduction IV (dissimilatory) in an organism or community that the file does not name
Subsystem of GCA_003315195.1 (dienerlab/2026_strain_course), a genome-scale metabolic model of an organism or community that the file does not name. It holds 3 reactions and 1 gene.

1. ammonia:ferricytochrome-c oxidoreductase (rxn03978_c0), EC 1.7.2.2
   8 H+ + Nitrite + 6 Cytochrome c2+ -> 2 H2O + NH3 + 6 Cytochrome c3+  (cytosol)
   Genes: QNRV01000025_1_13

2. Nitrite Reductase (rxn13734_c0), EC 1.7.2.2
   2 H+ [cytosol] + Nitrite [cytosol] + 3 methymenaquinol 7 [extracellular space] -> 2 H2O [cytosol] + NH3 [cytosol] + 3 methylmenaquinone 7 [extracellular space]
   Genes: QNRV01000025_1_13

3. Nitrite Reductase (rxn13735_c0), EC 1.7.2.2
   2 H+ [cytosol] + Nitrite [cytosol] + 3 mql7 [extracellular space] -> 2 H2O [cytosol] + NH3 [cytosol] + 3 Menaquinone 7 [extracellular space]
   Genes: QNRV01000025_1_13